Organism: Pseudomonas aeruginosa
Category: Metabolite Pathway / Metabolic
Propagated by homology from SMP0002040

Summary
Uracil is a pyrimidine nucleobase found in RNA, and can be used as a source of nitrogen for E. coli. There are at least three pathways through which uracil is degraded. This one begins with uracil, which originates from purine degradation. The putative monooxygenase enzyme rutA catalyzes the breakdown of uracil into peroxyaminoacrylate, using FMNH2 as a cofactor. Peroxyaminoacrylate is then broken down into both carbamic acid and 3-aminoacrylate following the addition of a water molecule by the putative isochorismatase family protein rutB. Carbamic acid can then spontaneously, with the addition of a hydrogen ion, split into an ammonium ion and a molecule of carbon dioxide. 3-aminoacrylate, on the other hand, is catalyzed by the UPF0076 protein rutC to form 2-aminoacrylic acid. This compound enters into a reaction catalyzed by protein rutD, which adds a water molecule and hydrogen ion and forms malonic semialdehyde with ammonium being a byproduct. Finally, the putative NADH dehydrogenase/NAD(P)H nitroreductase rutE complex converts malonic semialdehyde into hydroxypropionic acid, which is then used to form other necessary chemicals. The ammonium ions produced will be the important source of nitrogen for the bacteria.

Pathway: Uracil Degradation III (SMP0666138)